Thiamine metabolism in Eggerthella sp. CAG:298 (metagenomic species pangenome msp_0584)
Subsystem of Gut microbiome atlas model msp_0584, a genome-scale metabolic model of Eggerthella sp. CAG:298 (metagenomic species pangenome msp_0584). It holds 9 reactions.
The model file names no subsystems; reactions are grouped by the subsystem or pathway that their identifiers have in BiGG, VMH, KEGG or MetaCyc, so a group may be only a fragment of its pathway.

1. ATP:4-amino-5-hydroxymethyl-2-methylpyrimidine 5-phosphotransferase, EC 2.7.1.49
   ATP + Toxopyrimidine => ADP + 4-Amino-5-phosphomethyl-2-methylpyrimidine  (cytosol)

2. ATP:4-amino-2-methyl-5-phosphomethylpyrimidine phosphotransferase, EC 2.7.4.7
   ATP + 4-Amino-5-phosphomethyl-2-methylpyrimidine <=> ADP + 4-Amino-2-methyl-5-diphosphomethylpyrimidine  (cytosol)

3. 2-Methyl-4-amino-5-hydroxymethylpyrimidine-diphosphate:4-methyl-5-, EC 2.5.1.3
   H+ + 4-Methyl-5--2-phosphoethyl-thiazole + 4-Amino-2-methyl-5-diphosphomethylpyrimidine <=> PPi + Thiamine phosphate  (cytosol)

4. thiamin phosphatase, extracellular, EC 3.1.3.-, 3.1.3.2
   H2O + Thiamine phosphate => Phosphate + H+ + Thiamin  (cytosol)

5. ATP:thiamin pyrophosphotransferase, EC 2.7.6.2
   ATP + Thiamin => AMP + TPP  (cytosol)

6. Thiamin diphosphate phosphohydrolase, EC 3.6.1.15
   H2O + TPP => Phosphate + H+ + Thiamine phosphate  (cytosol)

7. ATP:thiamin pyrophosphotransferase, EC 2.7.4.15, 2.7.6.2
   ATP + TPP <=> ADP + Thiamin triphosphate  (cytosol)

8. 1-Deoxy-D-xylulose-5-phosphate pyruvate-lyase (carboxylating), EC 2.2.1.7
   Pyruvate + H+ + Glyceraldehyde3-phosphate => CO2 + 1-deoxy-D-xylulose5-phosphate  (cytosol)

9. L-cysteine:[ThiI] sulfurtransferase, EC 2.8.1.7
   L-Cysteine + C15811 <=> L-Alanine + C15812  (cytosol)